SOB reactions in an organism or community that the file does not name
Subsystem of iHN637 (SBRG/bigg_models_data), a genome-scale metabolic model of an organism or community that the file does not name. It holds 11 reactions and 5 genes.

- 2 Acetyl-CoA -> Acetoacetyl-CoA + CoA in the cytosol. acetyl-CoA C-acetyltransferase (EC 2.3.1.9), no gene assigned. Closed in the default model.
- Acetoacetyl-CoA + H+ + NADH -> (S)-3-Hydroxybutanoyl-CoA + NAD+ in the cytosol. 3-hydroxyacyl-CoA dehydrogenase (acetoacetyl-CoA) (EC 1.1.1.35), no gene assigned. Closed in the default model.
- (S)-3-Hydroxybutanoyl-CoA -> Crotonoyl-CoA + H2O in the cytosol. 3-hydroxyacyl-CoA dehydratase (3-hydroxybutanoyl-CoA) (EC 4.2.1.150, 4.2.1.17, 4.2.1.55), no gene assigned. Closed in the default model.
- Crotonoyl-CoA + ferredoxin (oxidized form 4:2) + 2 NADH -> Butanoyl-CoA + ferredoxin (reduced form 4:2) + 2 NAD+ in the cytosol. acyl-CoA dehydrogenase (butanoyl-CoA), ferredoxin coupled, encoded by CLJU_c39420 and (CLJU_c39400 and CLJU_c39410). Closed in the default model.
- Butanoyl-CoA + H+ + NADH -> Butanal + CoA + NAD+ in the cytosol. butyryl-coA reductase (NADH) (EC 1.2.1.10, 1.2.1.57, 1.2.1.87), encoded by CLJU_c16520 or CLJU_c16510. Closed in the default model.
- Butanoyl-CoA + Phosphate -> Butanoyl phosphate + CoA in the cytosol. phosphate butyryltransferase (EC 2.3.1.19), no gene assigned. Closed in the default model.
- butanol [extracellular space] -> butanol [cytosol]. Butanol transport by diffusion, no gene assigned. Closed in the default model.
- butanol + NAD+ -> Butanal + H+ + NADH in the cytosol. alcohol dehydrogenase (butanol) (EC 1.1.1, 1.1.1.-), encoded by CLJU_c16520 or CLJU_c16510. Closed in the default model.
- Butyrate (n-C4:0) [extracellular space] -> Butyrate (n-C4:0) [cytosol]. Butyrate transport (diffusion), no gene assigned. Closed in the default model.
- ATP + Butyrate (n-C4:0) -> ADP + Butanoyl phosphate in the cytosol. butyrate kinase (EC 2.7.2.7), no gene assigned. Closed in the default model.
- Ethanol [extracellular space] <-> Ethanol [cytosol]. ethanol reversible transport, no gene assigned.